adenine salvage in an organism or community that the file does not name
Subsystem of IAI1 (PaulineGHG/aucomana), a genome-scale metabolic model of an organism or community that the file does not name. It holds 3 reactions and 4 genes.

reaction | equation | compartment | EC | gene rule | PMID
cryptic adenine deaminase | H+ + adenine + H2O → ammonium + hypoxanthine | cytosol | - | ECIAI1_3841 | -
hypoxanthine phosphoribosyltransferase | hypoxanthine + 5-phospho-α-D-ribose 1-diphosphate → IMP + diphosphate | cytosol | - | (ECIAI1_0277) or (ECIAI1_0123) | -
adenine phosphoribosyltransferase | adenine + 5-phospho-α-D-ribose 1-diphosphate → AMP + diphosphate | cytosol | - | ECIAI1_0472 | -